One subsystem of Path2Models BMID000000142641, a genome-scale metabolic model of Bifidobacterium longum subsp. infantis (strain ATCC 15697 / DSM 20088 / JCM 1222 / NCTC 11817 / S12): 1 reaction and 2 genes.
The model assigns no subsystems; reactions are grouped by the KEGG pathway of their KEGG reaction, so a group may be only a fragment of its pathway. Arrows are two-way because the pipeline did not curate directions.

reaction | equation | compartment | EC | gene rule | PMID
Urea amidohydrolase | 2 H(+) + urea + H2O <=> CO(2) + 2 NH4(+) | intracellular | 3.5.1.5 | BLIJ_0111 or BLIJ_0112 | -

Genes: BLIJ_0111, BLIJ_0112

Subsystem: Atrazine degradation